# Fructose and mannose metabolism - Burkholderia sp. MS389
KEGG pathway burm00051
Organism: Burkholderia sp. MS389 (Prokaryotes > Bacteria > Betaproteobacteria > Burkholderia)
Genes are placed on KEGG's reference pathway by orthology. The organism may not use every step.
Only part of this genome's gene assignments is listed here.
Class: Metabolism > Carbohydrate metabolism

GDP-Man biosynthesis, Fru-6P => GDP-Man (module M01000, complete in this genome)
(1) D-Fructose 6-phosphate <=> D-Mannose 6-phosphate. D-Mannose 6-phosphate <=> D-Fructose 6-phosphate (R00772, EC 5.3.1.8). Catalysed by mannose-1-phosphate guanylyltransferase / mannose-6-phosphate isomerase: GJG85_17755, GJG85_28480.
(2) D-Mannose 6-phosphate <=> D-Mannose 1-phosphate (R01818, EC 5.4.2.8). Catalysed by phosphomannomutase / phosphoglucomutase: GJG85_04475.
(3) D-Mannose 1-phosphate => GDP-mannose. GTP + D-Mannose 1-phosphate <=> Diphosphate + GDP-mannose (R00885, EC 2.7.7.13). Catalysed by mannose-1-phosphate guanylyltransferase / mannose-6-phosphate isomerase: GJG85_17755, GJG85_28480.

GDP-6-deoxy-Tal biosynthesis, GDP-Man => GDP-6-deoxy-Tal (module M01019, complete in this genome)
(1) GDP-mannose => GDP-4-dehydro-6-deoxy-D-mannose. GDP-mannose <=> GDP-4-dehydro-6-deoxy-D-mannose + H2O (R00888, EC 4.2.1.47). Catalysed by GDPmannose 4,6-dehydratase: gmd (GJG85_29255).
(2) GDP-4-dehydro-6-deoxy-D-mannose => GDP-6-deoxy-D-talose. GDP-6-deoxy-D-talose + NAD+ <=> GDP-4-dehydro-6-deoxy-D-mannose + NADH + H+ (R03396, EC 1.1.1.135). Catalysed by GDP-6-deoxy-D-talose 4-dehydrogenase: GJG85_29250. Alternatively: GDP-6-deoxy-D-talose + NADP+ <=> GDP-4-dehydro-6-deoxy-D-mannose + NADPH + H+ (R03398, EC 1.1.1.135). Catalysed by GDP-6-deoxy-D-talose 4-dehydrogenase: GJG85_29250.

Further reactions
D-Fructose => D-Fructose 6-phosphate. ATP + D-Fructose <=> ADP + D-Fructose 6-phosphate (R00760, EC 2.7.1.4). Catalysed by fructokinase: GJG85_07735, GJG85_13790, GJG85_15760.
D-Fructose 1,6-bisphosphate => D-Fructose 6-phosphate. D-Fructose 1,6-bisphosphate + H2O <=> D-Fructose 6-phosphate + Orthophosphate (R00762, EC 3.1.3.11). Catalysed by fructose-1,6-bisphosphatase I: GJG85_05020.
D-Fructose 1,6-bisphosphate <=> D-Glyceraldehyde 3-phosphate. D-Fructose 1,6-bisphosphate <=> Glycerone phosphate + D-Glyceraldehyde 3-phosphate (R01068, EC 4.1.2.13). Catalysed by fructose-bisphosphate aldolase, class II: GJG85_13965.
D-Glyceraldehyde 3-phosphate <=> Glycerone phosphate (R01015, EC 5.3.1.1). Catalysed by triosephosphate isomerase (TIM): GJG85_12005.
D-Fructose 1-phosphate <=> Glycerone phosphate + D-Glyceraldehyde (R02568, EC 4.1.2.13). Catalysed by fructose-bisphosphate aldolase, class II: GJG85_13965.
D-Mannose => D-Mannose 6-phosphate. Protein N(pi)-phospho-L-histidine + D-Mannose <=> Protein histidine + D-Mannose 6-phosphate (R02630, EC 2.7.1.191). Catalysed by mannose PTS system EIIA component: GJG85_15150.
Fructan => D-Fructose. Fructan(n+1) + H2O <=> D-Fructose + Fructan(n) (R00879, EC 3.2.1.80). Catalysed by fructan beta-fructosidase: GJG85_18205.
L-Rhamnofuranose => L-Rhamnono-1,4-lactone. L-Rhamnofuranose + NAD+ <=> L-Rhamnono-1,4-lactone + NADH + H+ (R03942, EC 1.1.1.173). Catalysed by L-rhamnose 1-dehydrogenase: GJG85_33085.
L-Rhamnonate => 2-Dehydro-3-deoxy-L-rhamnonate. L-Rhamnonate <=> 2-Dehydro-3-deoxy-L-rhamnonate + H2O (R03774, EC 4.2.1.90). Catalysed by L-rhamnonate dehydratase: rhmD (GJG85_33080).
2,4-Diketo-3-deoxy-L-fuconate => (S)-Lactate. 2,4-Diketo-3-deoxy-L-fuconate + H2O <=> (S)-Lactate + Pyruvate (R10691, EC 3.7.1.26). Catalysed by 2,4-didehydro-3-deoxy-L-rhamnonate hydrolase: GJG85_22490, GJG85_24765.
D-Sorbitol <=> D-Fructose. D-Sorbitol + NAD+ <=> D-Fructose + NADH + H+ (R00875, EC 1.1.1.-). Catalysed by galactitol 2-dehydrogenase / sorbitol dehydrogenase: GJG85_13795.
alpha-D-Glucose <=> D-Fructose (R00878, EC 5.3.1.5). Catalysed by xylose isomerase: xylA (GJG85_32515).
D-Sorbitol => Sorbitol 6-phosphate. Protein N(pi)-phospho-L-histidine + D-Sorbitol <=> Protein histidine + Sorbitol 6-phosphate (R05820, EC 2.7.1.198). Catalysed by glucitol/sorbitol PTS system EIIA component: GJG85_29530; glucitol/sorbitol PTS system EIIB component: GJG85_29525.
L-Fuculose 1-phosphate => (S)-Lactaldehyde + Glycerone phosphate. L-Fuculose 1-phosphate <=> Glycerone phosphate + (S)-Lactaldehyde (R02262, EC 4.1.2.17). Catalysed by L-fuculose-phosphate aldolase: GJG85_25065.
L-Fucose => L-Fucono-1,5-lactone. L-Fucose + NAD+ <=> L-Fucono-1,5-lactone + NADH + H+ (R08926, EC 1.1.1.122). Catalysed by D-threo-aldose 1-dehydrogenase: GJG85_31150, GJG85_32695.
L-Fucono-1,5-lactone => L-Fuconate. L-Fucono-1,5-lactone + H2O <=> L-Fuconate (R10689, EC 3.1.1.120). Catalysed by L-fucono-1,5-lactonase: GJG85_22460, GJG85_32700.
L-Fuconate => 2-Dehydro-3-deoxy-L-fuconate. L-Fuconate <=> 2-Dehydro-3-deoxy-L-fuconate + H2O (R03688, EC 4.2.1.68). Catalysed by L-fuconate dehydratase: GJG85_22485.
2-Dehydro-3-deoxy-L-fuconate => 2,4-Diketo-3-deoxy-L-fuconate. 2-Dehydro-3-deoxy-L-fuconate + NAD+ <=> 2,4-Diketo-3-deoxy-L-fuconate + NADH + H+ (R10690, EC 1.1.1.434). Catalysed by 2-dehydro-3-deoxy-L-fuconate 4-dehydrogenase: GJG85_22495.
alpha-L-Fucopyranose <=> beta-L-Fucopyranose (R10764, EC 5.1.3.29). Catalysed by L-fucose mutarotase: GJG85_23715.
beta-L-Fucopyranose => L-Fucono-1,5-lactone. beta-L-Fucopyranose + NADP+ <=> L-Fucono-1,5-lactone + NADPH + H+ (R13105, EC 1.1.1.435). Catalysed by L-fucose dehydrogenase: GJG85_22480.
L-Rhamnose => L-Rhamnono-1,4-lactone. L-Rhamnose + NADP+ <=> L-Rhamnono-1,4-lactone + NADPH + H+ (R10788, EC 1.1.1.377, 1.1.1.378). Catalysed by L-rhamnose 1-dehydrogenase: GJG85_33085.
L-Rhamnose => L-Rhamnono-1,4-lactone. L-Rhamnose + NAD+ <=> L-Rhamnono-1,4-lactone + NADH + H+ (R10995, EC 1.1.1.378). Catalysed by L-rhamnose 1-dehydrogenase: GJG85_33085.
Mannitol <=> D-Fructose. Mannitol + NAD+ <=> D-Fructose + NADH + H+ (R00868, EC 1.1.1.11). Catalysed by D-arabinitol 4-dehydrogenase: GJG85_13745.

Other genes on the map
GJG85_15755: AGE family epimerase/isomerase [K29027; EC 5.3.1.7]

Modules complete in this genome
GDP-Man biosynthesis, Fru-6P => GDP-Man (M01000)
GDP-6-deoxy-Tal biosynthesis, GDP-Man => GDP-6-deoxy-Tal (M01019)
